akk_GCF_026072915.1 (Zhangjyfree/fast-mic-manuscript): 8-amino-7-oxononanoate biosynthesis I
Organism: an organism or community that the file does not name
76 reactions and 8 genes.

1. 6-Carboxyhexanoyl-CoA:L-alanine C-carboxyhexanoyltransferase (decarboxylating) (rxn02297_c0), EC 2.3.1.47
   H+ + L-Alanine + Pimeloyl-CoA → CO2 + CoA + 8-Amino-7-oxononanoate  (cytosol)
   Genes: NZ_AP025943_1_1879 or NZ_AP025943_1_396

2. Dodecanoyl-[acyl-carrier protein]:malonyl-CoA C-acyltransferase(decarboxylating, oxoacyl- and enoyl-reducing) (rxn05324_c0), EC 2.3.1.85, 2.3.1.86
   H+ + NADH + (2E)-Dodecenoyl-[acp] → NAD + Dodecanoyl-ACP  (cytosol)
   Genes: NZ_AP025943_1_251 or NZ_AP025943_1_750 or NZ_AP025943_1_99

3. dodecanoyl-[acyl-carrier-protein]:malonyl-[acyl-carrier-protein] C-acyltransferase (decarboxylating) (rxn05345_c0), EC 2.3.1.179, 2.3.1.41
   H+ + Dodecanoyl-ACP + Malonyl-acyl-carrierprotein- → CO2 + 3-oxotetradecanoyl-acp + ACP  (cytosol)
   Genes: NZ_AP025943_1_251 or NZ_AP025943_1_421 or NZ_AP025943_1_750

4. (3R)-3-Hydroxytetradecanoyl-[acyl-carrier-protein]:NADP+ oxidoreductase (rxn05342_c0), EC 2.3.1.85, 2.3.1.86
   NADP + HMA ⇌ H+ + NADPH + 3-oxotetradecanoyl-acp  (cytosol)
   Genes: NZ_AP025943_1_1175 or NZ_AP025943_1_251 or NZ_AP025943_1_750

5. (3R)-3-Hydroxybutanoyl-[acyl-carrier-protein] hydro-lyase (rxn05329_c0), EC 4.2.1.59
   (R)-3-Hydroxybutanoyl-[acyl-carrier protein] → H2O + But-2-enoyl-[acyl-carrier protein]  (cytosol)
   Genes: NZ_AP025943_1_2299

6. Butyryl-[acyl-carrier protein]:malonyl-CoA C-acyltransferase(decarboxylating, oxoacyl- and enoyl-reducing) (rxn05322_c0), EC 2.3.1.85, 2.3.1.86
   H+ + NADH + But-2-enoyl-[acyl-carrier protein] → NAD + Butyryl-ACP  (cytosol)
   Genes: NZ_AP025943_1_251 or NZ_AP025943_1_750 or NZ_AP025943_1_99

7. butyryl-[acyl-carrier protein]:malonyl-[acyl-carrier-protein] C-acyltransferase (decarboxylating) (rxn05346_c0), EC 2.3.1.179, 2.3.1.41
   H+ + Butyryl-ACP + Malonyl-acyl-carrierprotein- → CO2 + 3-Oxohexanoyl-[acp] + ACP  (cytosol)
   Genes: NZ_AP025943_1_251 or NZ_AP025943_1_421 or NZ_AP025943_1_750

8. (3R)-3-Hydroxyhexanoyl-[acyl-carrier-protein]:NADP+ oxidoreductase (rxn05337_c0), EC 2.3.1.85, 2.3.1.86
   NADP + D-3-Hydroxyhexanoyl-[acp] ⇌ H+ + NADPH + 3-Oxohexanoyl-[acp]  (cytosol)
   Genes: NZ_AP025943_1_1175 or NZ_AP025943_1_251 or NZ_AP025943_1_750

9. 3-hydroxyacyl-[acyl-carrier-protein] dehydratase (n-C4:0) (rxn07981_c0), EC 4.2.1.59
   (R)-3-Hydroxyacyl-[acyl-carrier protein] ⇌ H2O + But-2-enoyl-[acyl-carrier protein]  (cytosol)
   Genes: NZ_AP025943_1_2299

10. (3R)-3-Hydroxybutanoyl-[acyl-carrier-protein] hydro-lyase (rxn05330_c0), EC 2.3.1.85, 2.3.1.86
   D-3-Hydroxyhexanoyl-[acp] ⇌ H2O + (2E)-Hexenoyl-[acp]  (cytosol)
   Genes: NZ_AP025943_1_2299 or NZ_AP025943_1_251 or NZ_AP025943_1_750

11. Hexanoyl-[acyl-carrier protein]:malonyl-CoA C-acyltransferase(decarboxylating, oxoacyl- and enoyl-reducing) (rxn05326_c0), EC 2.3.1.85, 2.3.1.86
   H+ + NADH + (2E)-Hexenoyl-[acp] → NAD + Hexanoyl-ACP  (cytosol)
   Genes: NZ_AP025943_1_251 or NZ_AP025943_1_750 or NZ_AP025943_1_99

12. hexanoyl-[acyl-carrier protein]:malonyl-[acyl-carrier-protein] C-acyltransferase (decarboxylating) (rxn05350_c0), EC 2.3.1.179, 2.3.1.41
   H+ + Hexanoyl-ACP + Malonyl-acyl-carrierprotein- → CO2 + 3-oxooctanoyl-acp + ACP  (cytosol)
   Genes: NZ_AP025943_1_251 or NZ_AP025943_1_421 or NZ_AP025943_1_750

13. (3R)-3-Hydroxyoctanoyl-[acyl-carrier-protein]:NADP+ oxidoreductase (rxn05341_c0), EC 2.3.1.85, 2.3.1.86
   NADP + (R)-3-Hydroxyoctanoyl-[acyl-carrier protein] ⇌ H+ + NADPH + 3-oxooctanoyl-acp  (cytosol)
   Genes: NZ_AP025943_1_1175 or NZ_AP025943_1_251 or NZ_AP025943_1_750

14. (3R)-3-Hydroxypalmitoyl-[acyl-carrier-protein] hydro-lyase (rxn05332_c0), EC 2.3.1.85, 2.3.1.86
   R-3-hydroxypalmitoyl-acyl-carrierprotein- ⇌ H2O + (2E)-Hexadecenoyl-[acp]  (cytosol)
   Genes: NZ_AP025943_1_2299 or NZ_AP025943_1_251 or NZ_AP025943_1_750

15. Hexadecanoyl-[acyl-carrier protein]:malonyl-CoA C-acyltransferase(decarboxylating, oxoacyl- and enoyl-reducing) (rxn05328_c0), EC 2.3.1.85, 2.3.1.86
   H+ + NADH + (2E)-Hexadecenoyl-[acp] → NAD + hexadecanoyl-acp  (cytosol)
   Genes: NZ_AP025943_1_251 or NZ_AP025943_1_750 or NZ_AP025943_1_99

16. trans hexadecenoyl-[acp] reductase (rxn08392_c0), EC 1.3.1.9
   H+ + NADH + (2E)-Hexadecenoyl-[acp] → NAD + Palmitoyl-ACP  (cytosol)
   Genes: NZ_AP025943_1_99

17. 3-oxoacyl-[acyl-carrier-protein] synthase (n-C18:0) (rxn08001_c0), EC 2.3.1.179, 2.3.1.41
   H+ + Malonyl-acyl-carrierprotein- + Palmitoyl-ACP → CO2 + ACP + 3-Oxooctadecanoyl-[acyl-carrier protein]  (cytosol)
   Genes: NZ_AP025943_1_421

18. 3-oxoacyl-[acyl-carrier-protein] reductase (n-C18:0) (rxn07992_c0), EC 1.1.1.100
   H+ + NADPH + 3-Oxooctadecanoyl-[acyl-carrier protein] ⇌ NADP + R-3-Hydroxyoctadecanoyl-acyl-carrierprotein-  (cytosol)
   Genes: NZ_AP025943_1_1175

19. 3-hydroxyacyl-[acyl-carrier-protein] dehydratase (n-C18:0) (rxn07979_c0), EC 4.2.1.59
   R-3-Hydroxyoctadecanoyl-acyl-carrierprotein- → H2O + trans-octadec-2-enoyl-[acyl-carrier protein]  (cytosol)
   Genes: NZ_AP025943_1_2299

20. (3R)-3-Hydroxybutanoyl-[acyl-carrier-protein] hydro-lyase (rxn05334_c0), EC 2.3.1.85, 2.3.1.86
   (R)-3-Hydroxyoctanoyl-[acyl-carrier protein] → H2O + (2E)-Octenoyl-[acp]  (cytosol)
   Genes: NZ_AP025943_1_2299 or NZ_AP025943_1_251 or NZ_AP025943_1_750

21. Octanoyl-[acyl-carrier protein]:malonyl-CoA C-acyltransferase(decarboxylating, oxoacyl- and enoyl-reducing) (rxn05325_c0), EC 2.3.1.85, 2.3.1.86
   H+ + NADH + (2E)-Octenoyl-[acp] → NAD + Octanoyl-ACP  (cytosol)
   Genes: NZ_AP025943_1_251 or NZ_AP025943_1_750 or NZ_AP025943_1_99

22. Octanoyl-[acyl-carrier protein]:malonyl-[acyl-carrier-protein] C-acyltransferase (decarboxylating) (rxn05343_c0), EC 2.3.1.179, 2.3.1.41
   H+ + Octanoyl-ACP + Malonyl-acyl-carrierprotein- → CO2 + 3-oxodecanoyl-acp + ACP  (cytosol)
   Genes: NZ_AP025943_1_251 or NZ_AP025943_1_421 or NZ_AP025943_1_750

23. (3R)-3-Hydroxydecanoyl-[acyl-carrier-protein]:NADP+ oxidoreductase (rxn05338_c0), EC 2.3.1.85, 2.3.1.86
   H+ + NADPH + 3-oxodecanoyl-acp → NADP + (R)-3-Hydroxydecanoyl-[acyl-carrier protein]  (cytosol)
   Genes: NZ_AP025943_1_1175 or NZ_AP025943_1_251 or NZ_AP025943_1_750

24. (3R)-3-Hydroxybutanoyl-[acyl-carrier-protein] hydro-lyase (rxn05333_c0), EC 2.3.1.85, 2.3.1.86
   (R)-3-Hydroxydecanoyl-[acyl-carrier protein] ⇌ H2O + (2E)-Decenoyl-[acp]  (cytosol)
   Genes: NZ_AP025943_1_2299 or NZ_AP025943_1_251 or NZ_AP025943_1_750

25. Decanoyl-[acyl-carrier protein]:malonyl-CoA C-acyltransferase(decarboxylating, oxoacyl- and enoyl-reducing) (rxn05327_c0), EC 2.3.1.85, 2.3.1.86
   H+ + NADH + (2E)-Decenoyl-[acp] → NAD + Decanoyl-ACP  (cytosol)
   Genes: NZ_AP025943_1_251 or NZ_AP025943_1_750 or NZ_AP025943_1_99

26. Decanoyl-[acyl-carrier protein]:malonyl-[acyl-carrier-protein] C-acyltransferase (decarboxylating) (rxn05348_c0), EC 2.3.1.179, 2.3.1.41
   H+ + Decanoyl-ACP + Malonyl-acyl-carrierprotein- → CO2 + 3-oxododecanoyl-acp + ACP  (cytosol)
   Genes: NZ_AP025943_1_251 or NZ_AP025943_1_421 or NZ_AP025943_1_750

27. (3R)-3-Hydroxydodecanoyl-[acyl-carrier-protein]:NADP+ oxidoreductase (rxn05340_c0), EC 2.3.1.85, 2.3.1.86
   NADP + D-3-Hydroxydodecanoyl-[acp] ⇌ H+ + NADPH + 3-oxododecanoyl-acp  (cytosol)
   Genes: NZ_AP025943_1_1175 or NZ_AP025943_1_251 or NZ_AP025943_1_750

28. (3R)-3-Hydroxypalmitoyl-[acyl-carrier-protein] hydro-lyase (rxn05335_c0), EC 2.3.1.85, 2.3.1.86
   HMA ⇌ H2O + (2E)-Tetradecenoyl-[acp]  (cytosol)
   Genes: NZ_AP025943_1_2299 or NZ_AP025943_1_251 or NZ_AP025943_1_750

29. Tetradecanoyl-[acyl-carrier protein]:malonyl-CoA C-acyltransferase(decarboxylating, oxoacyl- and enoyl-reducing) (rxn05323_c0), EC 2.3.1.85, 2.3.1.86
   H+ + NADH + (2E)-Tetradecenoyl-[acp] → NAD + Myristoyl-ACP  (cytosol)
   Genes: NZ_AP025943_1_251 or NZ_AP025943_1_750 or NZ_AP025943_1_99

30. Tetradecanoyl-[acyl-carrier protein]:malonyl-[acyl-carrier-protein] C-acyltransferase (decarboxylating) (rxn05344_c0), EC 2.3.1.179, 2.3.1.41
   H+ + Myristoyl-ACP + Malonyl-acyl-carrierprotein- → CO2 + 3-oxohexadecanoyl-acp + ACP  (cytosol)
   Genes: NZ_AP025943_1_251 or NZ_AP025943_1_421 or NZ_AP025943_1_750

31. (3R)-3-Hydroxypalmitoyl-[acyl-carrier-protein]:NADP+ oxidoreductase (rxn05336_c0), EC 2.3.1.85, 2.3.1.86
   NADP + R-3-hydroxypalmitoyl-acyl-carrierprotein- ⇌ H+ + NADPH + 3-oxohexadecanoyl-acp  (cytosol)
   Genes: NZ_AP025943_1_1175 or NZ_AP025943_1_251 or NZ_AP025943_1_750

32. (3R)-3-Hydroxybutanoyl-[acyl-carrier protein]:NADP+ oxidoreductase (rxn05339_c0), EC 2.3.1.85, 2.3.1.86
   NADP + (R)-3-Hydroxybutanoyl-[acyl-carrier protein] ⇌ H+ + NADPH + Acetoacetyl-ACP  (cytosol)
   Genes: NZ_AP025943_1_1175 or NZ_AP025943_1_251 or NZ_AP025943_1_750

33. Acyl-[acyl-carrier-protein]:malonyl-[acyl-carrier-protein] C-acyltransferase (decarboxylating) (rxn05347_c0), EC 2.3.1.179, 2.3.1.41
   H+ + Malonyl-acyl-carrierprotein- + Acetyl-ACP → CO2 + Acetoacetyl-ACP + ACP  (cytosol)
   Genes: NZ_AP025943_1_251 or NZ_AP025943_1_421 or NZ_AP025943_1_750

34. 4-methyl-3-oxo-hexanoyl-ACP:NADP+ oxidoreductase (rxn05360_c0), EC 1.1.1.100
   H+ + NADPH + 4-methyl-3-oxo-hexanoyl-ACP ⇌ NADP + 4-methyl-3-hydroxy-hexanoyl-ACP  (cytosol)
   Genes: NZ_AP025943_1_1175

35. 6-methyl-3-oxo-octanoyl-ACP:NADP+ oxidoreductase (rxn05364_c0), EC 1.1.1.100
   H+ + NADPH + 6-methyl-3-oxo-octanoyl-ACP ⇌ NADP + 6-methyl-3-hydroxy-octanoyl-ACP  (cytosol)
   Genes: NZ_AP025943_1_1175

36. 8-methyl-3-oxo-decanoyl-ACP:NADP+ oxidoreductase (rxn05368_c0), EC 1.1.1.100
   H+ + NADPH + 8-methyl-3-oxo-decanoyl-ACP ⇌ NADP + 8-methyl-3-hydroxy-decanoyl-ACP  (cytosol)
   Genes: NZ_AP025943_1_1175

37. 10-methyl-3-oxo-dodecanoyl-ACP:NADP+ oxidoreductase (rxn05372_c0), EC 1.1.1.100
   H+ + NADPH + 10-methyl-3-oxo-dodecanoyl-ACP ⇌ NADP + 10-methyl-3-hydroxy-dodecanoyl-ACP  (cytosol)
   Genes: NZ_AP025943_1_1175

38. 12-methyl-3-oxo-tetra-decanoyl-ACP:NADP+ oxidoreductase (rxn05376_c0), EC 1.1.1.100
   H+ + NADPH + 12-methyl-3-oxo-tetra-decanoyl-ACP ⇌ NADP + 12-methyl-3-hydroxy-tetra-decanoyl-ACP  (cytosol)
   Genes: NZ_AP025943_1_1175

39. 14-methyl-3-oxo-hexa-decanoyl-ACP:NADP+ oxidoreductase (rxn05380_c0), EC 1.1.1.100
   H+ + NADPH + 14-methyl-3-oxo-hexa-decanoyl-ACP ⇌ NADP + 14-methyl-3-hydroxy-hexa-decanoyl-ACP  (cytosol)
   Genes: NZ_AP025943_1_1175

40. 5-methyl-3-oxo-hexanoyl-ACP:NADP+ oxidoreductase (rxn05385_c0), EC 1.1.1.100
   H+ + NADPH + 5-methyl-3-oxo-hexanoyl-ACP ⇌ NADP + 5-methyl-3-hydroxy-hexanoyl-ACP  (cytosol)
   Genes: NZ_AP025943_1_1175

41. 7-methyl-3-oxo-octanoyl-ACP:NADP+ oxidoreductase (rxn05389_c0), EC 1.1.1.100
   H+ + NADPH + 7-methyl-3-oxo-octanoyl-ACP ⇌ NADP + 7-methyl-3-hydroxy-octanoyl-ACP  (cytosol)
   Genes: NZ_AP025943_1_1175

42. 9-methyl-3-oxo-decanoyl-ACP:NADP+ oxidoreductase (rxn05393_c0), EC 1.1.1.100
   H+ + NADPH + 9-methyl-3-oxo-decanoyl-ACP ⇌ NADP + 9-methyl-3-hydroxy-decanoyl-ACP  (cytosol)
   Genes: NZ_AP025943_1_1175

43. 11-methyl-3-oxo-dodecanoyl-ACP:NADP+ oxidoreductase (rxn05397_c0), EC 1.1.1.100
   H+ + NADPH + 11-methyl-3-oxo-dodecanoyl-ACP ⇌ NADP + 11-methyl-3-hydroxy-dodecanoyl-ACP  (cytosol)
   Genes: NZ_AP025943_1_1175

44. 13-methyl-3-oxo-tetra-decanoyl-ACP:NADP+ oxidoreductase (rxn05401_c0), EC 1.1.1.100
   H+ + NADPH + 13-methyl-3-oxo-tetra-decanoyl-ACP ⇌ NADP + 13-methyl-3-hydroxy-tetra-decanoyl-ACP  (cytosol)
   Genes: NZ_AP025943_1_1175

45. 15-methyl-3-oxo-hexa-decanoyl-ACP:NADP+ oxidoreductase (rxn05405_c0), EC 1.1.1.100
   H+ + NADPH + 15-methyl-3-oxo-hexa-decanoyl-ACP ⇌ NADP + 15-methyl-3-hydroxy-hexa-decanoyl-ACP  (cytosol)
   Genes: NZ_AP025943_1_1175

46. 4-methyl-3-oxo-pentanoyl-ACP:NADP+ oxidoreductase (rxn05410_c0), EC 1.1.1.100
   H+ + NADPH + 4-methyl-3-oxo-pentanoyl-ACP ⇌ NADP + 4-methyl-3-hydroxy-pentanoyl-ACP  (cytosol)
   Genes: NZ_AP025943_1_1175

47. 6-methyl-3-oxo-heptanoyl-ACP:NADP+ oxidoreductase (rxn05414_c0), EC 1.1.1.100
   H+ + NADPH + 6-methyl-3-oxo-heptanoyl-ACP ⇌ NADP + 6-methyl-3-hydroxy-heptanoyl-ACP  (cytosol)
   Genes: NZ_AP025943_1_1175

48. 8-methyl-3-oxo-nonanoyl-ACP:NADP+ oxidoreductase (rxn05418_c0), EC 1.1.1.100
   H+ + NADPH + 8-methyl-3-oxo-nonanoyl-ACP ⇌ NADP + 8-methyl-3-hydroxy-nonanoyl-ACP  (cytosol)
   Genes: NZ_AP025943_1_1175

49. 10-methyl-3-oxo-undecanoyl-ACP:NADP+ oxidoreductase (rxn05422_c0), EC 1.1.1.100
   H+ + NADPH + 10-methyl-3-oxo-undecanoyl-ACP ⇌ NADP + 10-methyl-3-hydroxy-undecanoyl-ACP  (cytosol)
   Genes: NZ_AP025943_1_1175

50. 12-methyl-3-oxo-tridecanoyl-ACP:NADP+ oxidoreductase (rxn05426_c0), EC 1.1.1.100
   H+ + NADPH + 12-methyl-3-oxo-tridecanoyl-ACP ⇌ NADP + 12-methyl-3-hydroxy-tridecanoyl-ACP  (cytosol)
   Genes: NZ_AP025943_1_1175

51. 14-methyl-3-oxo-pentadecanoyl-ACP:NADP+ oxidoreductase (rxn05430_c0), EC 1.1.1.100
   H+ + NADPH + 14-methyl-3-oxo-pentadecanoyl-ACP ⇌ NADP + 14-methyl-3-hydroxy-pentadecanoyl-ACP  (cytosol)
   Genes: NZ_AP025943_1_1175

52. 3-Hydroxyoctodecanoyl-ACP:NADP+ oxidoreductase (rxn05461_c0), EC 1.1.1.100
   H+ + NADPH + 3-Oxooctodecanoyl-ACP ⇌ NADP + 3-Hydroxyoctodecanoyl-ACP  (cytosol)
   Genes: NZ_AP025943_1_1175

53. acyl-[acyl-carrier-protein]:NAD+ oxidoreductase (rxn05994_c0), EC 1.3.1.9
   H+ + NADH + trans-2,3-Dehydroacyl-[acyl-carrier protein] → NAD + Acyl-[acyl-carrier protein]  (cytosol)
   Genes: NZ_AP025943_1_99

54. (3R)-3-Hydroxypalmitoyl-[acyl-carrier protein] hydro-lyase (rxn06698_c0), EC 4.2.1.59
   R-3-hydroxypalmitoyl-acyl-carrierprotein- ⇌ H2O + 2-Hexadecenoyl-[acyl-carrier protein]  (cytosol)
   Genes: NZ_AP025943_1_2299

55. rxn07579 (rxn07579_c0), EC 1.3.1.9
   H+ + NADH + (2E)-Octadecenoyl-[acp] → NAD + Stearoyl-[acyl-carrier protein]  (cytosol)
   Genes: NZ_AP025943_1_99

56. 3-oxoacyl-[acyl-carrier-protein] synthase (n-C12:1) (rxn07997_c0), EC 2.3.1.179, 2.3.1.41
   H+ + Malonyl-acyl-carrierprotein- + cis-dec-3-enoyl-[acyl-carrier protein] → CO2 + ACP + 3-oxo-cis-dodec-5-enoyl-[acyl-carrier protein]  (cytosol)
   Genes: NZ_AP025943_1_421

57. 3-oxoacyl-[acyl-carrier-protein] reductase (n-C12:1) (rxn07987_c0), EC 1.1.1.100
   H+ + NADPH + 3-oxo-cis-dodec-5-enoyl-[acyl-carrier protein] ⇌ NADP + (R)-3-hydroxy-cis-dodec-5-enoyl-[acyl-carrier protein]  (cytosol)
   Genes: NZ_AP025943_1_1175

58. 3-hydroxyacyl-[acyl-carrier-protein] dehydratase (n-C12:1) (rxn07976_c0), EC 4.2.1.59
   (R)-3-hydroxy-cis-dodec-5-enoyl-[acyl-carrier protein] → H2O + trans-3-cis-5-dodecenoyl-[acyl-carrier protein]  (cytosol)
   Genes: NZ_AP025943_1_2299

59. enoyl-[acyl-carrier-protein] reductase (NADH) (n-C12:1) (rxn08386_c0), EC 1.3.1.9
   H+ + NADH + trans-3-cis-5-dodecenoyl-[acyl-carrier protein] ⇌ NAD + cis-dodec-5-enoyl-[acyl-carrier protein]  (cytosol)
   Genes: NZ_AP025943_1_99

60. 3-oxoacyl-[acyl-carrier-protein] synthase (n-C14:1) (rxn07998_c0), EC 2.3.1.179, 2.3.1.41
   H+ + Malonyl-acyl-carrierprotein- + cis-dodec-5-enoyl-[acyl-carrier protein] → CO2 + ACP + 3-oxo-cis-myristol-7-eoyl-[acyl-carrier protein]  (cytosol)
   Genes: NZ_AP025943_1_421

61. 3-oxoacyl-[acyl-carrier-protein] reductase (n-C14:1) (rxn07989_c0), EC 1.1.1.100
   H+ + NADPH + 3-oxo-cis-myristol-7-eoyl-[acyl-carrier protein] ⇌ NADP + (R)-3-hydroxy-cis-myristol-7-eoyl-[acyl-carrier protein]  (cytosol)
   Genes: NZ_AP025943_1_1175

62. 3-hydroxyacyl-[acyl-carrier-protein] dehydratase (n-C14:1) (rxn07977_c0), EC 4.2.1.59
   (R)-3-hydroxy-cis-myristol-7-eoyl-[acyl-carrier protein] → H2O + trans-3-cis-7-myristoleoyl-[acyl-carrier protein]  (cytosol)
   Genes: NZ_AP025943_1_2299

63. enoyl-[acyl-carrier-protein] reductase (NADH) (n-C14:1) (rxn08390_c0), EC 1.3.1.9
   H+ + NADH + trans-3-cis-7-myristoleoyl-[acyl-carrier protein] ⇌ NAD + Tetradecenoyl-ACP  (cytosol)
   Genes: NZ_AP025943_1_99

64. 3-oxoacyl-[acyl-carrier-protein] synthase (n-C16:1) (rxn08000_c0), EC 2.3.1.179, 2.3.1.41
   H+ + Malonyl-acyl-carrierprotein- + Tetradecenoyl-ACP → CO2 + ACP + 3-oxo-cis-palm-9-eoyl-[acyl-carrier protein]  (cytosol)
   Genes: NZ_AP025943_1_421

65. 3-oxoacyl-[acyl-carrier-protein] reductase (n-C16:1) (rxn07991_c0), EC 1.1.1.100
   H+ + NADPH + 3-oxo-cis-palm-9-eoyl-[acyl-carrier protein] ⇌ NADP + (R)-3-hydroxy-cis-palm-9-eoyl-[acyl-carrier protein]  (cytosol)
   Genes: NZ_AP025943_1_1175

66. 3-hydroxyacyl-[acyl-carrier-protein] dehydratase (n-C16:1) (rxn07978_c0), EC 4.2.1.59
   (R)-3-hydroxy-cis-palm-9-eoyl-[acyl-carrier protein] → H2O + trans-3-cis-9-palmitoleoyl-[acyl-carrier protein]  (cytosol)
   Genes: NZ_AP025943_1_2299

67. enoyl-[acyl-carrier-protein] reductase (NADH) (n-C16:1) (rxn08394_c0), EC 1.3.1.9
   H+ + NADH + trans-3-cis-9-palmitoleoyl-[acyl-carrier protein] ⇌ NAD + Hexadecenoyl-ACP  (cytosol)
   Genes: NZ_AP025943_1_99

68. 3-oxoacyl-[acyl-carrier-protein] synthase (n-C18:1) (rxn08002_c0), EC 2.3.1.179, 2.3.1.41
   H+ + Malonyl-acyl-carrierprotein- + Hexadecenoyl-ACP → CO2 + ACP + 3-oxo-cis-vacc-11-enoyl-[acyl-carrier protein]  (cytosol)
   Genes: NZ_AP025943_1_421

69. 3-oxoacyl-[acyl-carrier-protein] reductase (n-C18:1) (rxn07993_c0), EC 1.1.1.100
   H+ + NADPH + 3-oxo-cis-vacc-11-enoyl-[acyl-carrier protein] ⇌ NADP + (R)-3-hydroxy-cis-vacc-11-enoyl-[acyl-carrier protein]  (cytosol)
   Genes: NZ_AP025943_1_1175

70. 3-hydroxyacyl-[acyl-carrier-protein] dehydratase (n-C18:1) (rxn07980_c0), EC 4.2.1.59
   (R)-3-hydroxy-cis-vacc-11-enoyl-[acyl-carrier protein] → H2O + trans-3-cis-11-vacceoyl-[acyl-carrier protein]  (cytosol)
   Genes: NZ_AP025943_1_2299

71. enoyl-[acyl-carrier-protein] reductase (NADH) (n-C18:1) (rxn08398_c0), EC 1.3.1.9
   H+ + NADH + trans-3-cis-11-vacceoyl-[acyl-carrier protein] ⇌ NAD + Octadecenoyl-ACP  (cytosol)
   Genes: NZ_AP025943_1_99

72. b-ketoacyl synthetase (Iso-C14:0) (rxn13667_c0), EC 2.3.1.179, 2.3.1.41
   12 H+ + 8 NADPH + 4 Malonyl-acyl-carrierprotein- + Iso-C6:0 ACP → 4 H2O + 4 CO2 + 8 NADP + 4 ACP + Iso-C14:0 ACP  (cytosol)
   Genes: NZ_AP025943_1_421

73. b-ketoacyl synthetase (Iso-C15:0) (rxn13668_c0), EC 2.3.1.179, 2.3.1.41
   12 H+ + 8 NADPH + 4 Malonyl-acyl-carrierprotein- + Iso-C7:0 ACP → 4 H2O + 4 CO2 + 8 NADP + 4 ACP + iso-C15:0 ACP  (cytosol)
   Genes: NZ_AP025943_1_421

74. b-ketoacyl synthetase (C15:0) (rxn13669_c0), EC 2.3.1.179, 2.3.1.41
   15 H+ + 10 NADPH + 5 Malonyl-acyl-carrierprotein- + Fatty Acid (n-C5:0 ACP) → 5 H2O + 5 CO2 + 10 NADP + 5 ACP + pentadecanoyl-ACP (n-C15:0ACP)  (cytosol)
   Genes: NZ_AP025943_1_421

75. b-ketoacyl synthetase (Iso-C16:0) (rxn13671_c0), EC 2.3.1.179, 2.3.1.41
   15 H+ + 10 NADPH + 5 Malonyl-acyl-carrierprotein- + Iso-C6:0 ACP → 5 H2O + 5 CO2 + 10 NADP + 5 ACP + Iso-C16:0 ACP  (cytosol)
   Genes: NZ_AP025943_1_421

76. b-ketoacyl synthetase (C17:0) (rxn13673_c0), EC 2.3.1.179, 2.3.1.41
   18 H+ + 12 NADPH + 6 Malonyl-acyl-carrierprotein- + Fatty Acid (n-C5:0 ACP) → 6 H2O + 6 CO2 + 12 NADP + 6 ACP + heptadecanoyl-ACP (n-C17:0ACP)  (cytosol)
   Genes: NZ_AP025943_1_421

Genes: NZ_AP025943_1_1879, NZ_AP025943_1_396, NZ_AP025943_1_251, NZ_AP025943_1_750, NZ_AP025943_1_99, NZ_AP025943_1_2299, NZ_AP025943_1_1175, NZ_AP025943_1_421